Carbon fixation pathways in prokaryotes in Acidithiobacillus ferrooxidans (strain ATCC 53993)
Subsystem of Path2Models BMID000000140421, a genome-scale metabolic model of Acidithiobacillus ferrooxidans (strain ATCC 53993). It holds 22 reactions and 42 genes.
The model assigns no subsystems; reactions are grouped by the KEGG pathway of their KEGG reaction, so a group may be only a fragment of its pathway. Arrows are two-way because the pipeline did not curate directions.

1. Succinate:CoA ligase (ADP-forming), EC 6.2.1.4, 6.2.1.5
   ADP + phosphate + succinyl-CoA(5-) <-> CoA + succinate(2-) + ATP  (intracellular)
   Genes: Lferr_0587 or Lferr_0589
   KEGG R00405

2. succinyl-CoA:malate CoA-transferase, EC 2.8.3.-
   succinyl-CoA(5-) + (S)-malate <-> (S)-malyl-CoA + succinate(2-)  (intracellular)
   Genes: Lferr_0587 or Lferr_0589
   KEGG R00406

3. (S)-malate hydro-lyase (fumarate-forming), EC 4.2.1.2
   H2O + fumarate(2-) <-> (S)-malate  (intracellular)
   Genes: Lferr_2298 or MetaCyc_GHE0_2343_MONOMER
   KEGG R01082

4. (S)-malate:NAD+ oxidoreductase, EC 1.1.1.299, 1.1.1.37, 1.1.1.38
   H(+) + NADH(2-) + oxaloacetate <-> NAD(+) + (S)-malate  (intracellular)
   Genes: Lferr_2610 or MetaCyc_GHE0_1478_MONOMER
   KEGG R00342

5. 5-methyltetrahydrofolate:NAD+ oxidoreductase, EC 1.5.1.20
   H(+) + NADH(2-) + (6R)-5,10-methylenetetrahydrofolate <-> 5-methyltetrahydrofolate(2-) + NAD(+)  (intracellular)
   Genes: Lferr_0692 or MetaCyc_GHE0_705_MONOMER
   KEGG R07168

6. isocitrate hydro-lyase (cis-aconitate-forming), EC 4.2.1.3
   H2O + cis-aconitate(3-) <-> isocitrate(3-)  (intracellular)
   Genes: Lferr_0585
   KEGG R01900

7. Isocitrate:NADP+ oxidoreductase (decarboxylating), EC 1.1.1.42
   CO(2) + 2-oxoglutarate + NADPH <-> NADP(+) + isocitrate(3-)  (intracellular)
   Genes: Lferr_0586
   KEGG R00267

8. 5,10-methylenetetrahydrofolate:NADP+ oxidoreductase, EC 1.5.1.5
   (6R)-5,10-methylenetetrahydrofolate + NADP(+) <-> (6R)-5,10-methenyltetrahydrofolate + NADPH  (intracellular)
   Genes: Lferr_1552 or MetaCyc_GHE0_1578_MONOMER
   KEGG R01220

9. 5,10-Methenyltetrahydrofolate 5-hydrolase (decyclizing), EC 3.5.4.9, 6.3.4.3
   H2O + (6R)-5,10-methenyltetrahydrofolate <-> H(+) + 10-formyltetrahydrofolate(2-)  (intracellular)
   Genes: Lferr_1552 or MetaCyc_GHE0_1578_MONOMER
   KEGG R01655

10. Formate:tetrahydrofolate ligase (ADP-forming), EC 3.5.4.9, 6.3.4.3
   ATP + formate + (6S)-5,6,7,8-tetrahydrofolate <-> 10-formyltetrahydrofolate(2-) + ADP + phosphate  (intracellular)
   Genes: Lferr_1570 or Lferr_1572 or Lferr_1688 or Lferr_1907 or MetaCyc_GHE0_1578_MONOMER
   KEGG R00943

11. formate:NADP+ oxidoreductase, EC 1.2.1.2, 1.2.1.43
   formate + NADP(+) <-> CO(2) + NADPH  (intracellular)
   Genes: Lferr_0841
   KEGG R00134

12. phosphate:oxaloacetate carboxy-lyase (adding phosphate;phosphoenolpyruvate-forming), EC 4.1.1.31
   H(+) + oxaloacetate + phosphate <-> CO(2) + H2O + phosphoenolpyruvate  (intracellular)
   Genes: Lferr_1558
   KEGG R00345

13. pyruvate:ferredoxin 2-oxidoreductase (CoA-acetylating), EC 1.2.7.-, 1.2.7.1
   H(+) + CO(2) + reduced ferredoxin + acetyl-CoA(4-) <-> CoA + oxidized ferredoxin + pyruvate  (intracellular)
   Genes: Lferr_1074 or Lferr_1488 or Lferr_1489 or Lferr_1490 or Lferr_1567 or Lferr_2674 or Lferr_2675 or Lferr_2676
   KEGG R01196

14. 2-oxoglutarate:ferredoxin oxidoreductase (decarboxylating), EC 1.2.7.3
   2 H(+) + CO(2) + 2 reduced ferredoxin + succinyl-CoA(5-) <-> CoA + 2 oxidized ferredoxin + 2-oxoglutarate  (intracellular)
   Genes: Lferr_1074 or Lferr_1567 or Lferr_2674
   KEGG R01197

15. ATP:pyruvate,water phosphotransferase, EC 2.7.9.2
   H2O + pyruvate + ATP <-> 2 H(+) + AMP + phosphoenolpyruvate + phosphate  (intracellular)
   Genes: Lferr_1493 or Lferr_2043 or Lferr_0897 or Lferr_1478 or Lferr_2850 or MetaCyc_GHE0_1518_MONOMER
   KEGG R00199

16. citrate hydro-lyase (cis-aconitate-forming), EC 4.2.1.3, 4.2.1.4
   H2O + cis-aconitate(3-) <-> citrate  (intracellular)
   Genes: Lferr_0585 or MetaCyc_GHE0_598_MONOMER
   KEGG R01325

17. acetyl-CoA:oxaloacetate C-acetyltransferase [(pro-S)-carboxymethyl-forming, ADP-phosphorylating], EC 2.3.3.8, 4.1.3.6
   CoA + citrate + ATP <-> acetyl-CoA(4-) + oxaloacetate + ADP + phosphate  (intracellular)
   Genes: Lferr_2672
   KEGG R00352

18. Acetate:CoA ligase (AMP-forming), EC 6.2.1.1
   diphosphate(3-) + AMP + acetyl-CoA(4-) <-> CoA + acetate + ATP  (intracellular)
   Genes: Lferr_1637 or MetaCyc_GHE0_1668_MONOMER
   KEGG R00235

19. ATP:acetate phosphotransferase, EC 2.7.2.1, 2.7.2.15
   acetyl phosphate(2-) + ADP <-> acetate + ATP  (intracellular)
   Genes: MetaCyc_GHE0_1720_MONOMER
   KEGG R00315

20. Acetyl-CoA:carbon-dioxide ligase (ADP-forming), EC 6.4.1.2
   H(+) + malonyl-CoA(5-) + ADP + phosphate <-> acetyl-CoA(4-) + ATP + bicarbonate  (intracellular)
   Genes: Lferr_0374 or Lferr_0375 or Lferr_1178 or Lferr_1725
   KEGG R00742

21. acetyl-CoA:phosphate acetyltransferase, EC 2.3.1.8
   CoA + acetyl phosphate(2-) <-> acetyl-CoA(4-) + phosphate  (intracellular)
   Genes: MetaCyc_GHE0_1508_MONOMER
   KEGG R00230

22. (S)-3-Hydroxybutanoyl-CoA hydro-lyase, EC 4.2.1.-, 4.2.1.116, 4.2.1.17, 4.2.1.55
   H2O + crotonoyl-CoA(4-) <-> (S)-3-hydroxybutanoyl-CoA(4-)  (intracellular)
   KEGG R03026